KBase model GCF_000025405.2: Biotin metabolism
Organism: Pantoea ananatis LMG 20103
4 reactions and 5 genes.
The model file names no subsystems; reactions are grouped by the subsystem or pathway that their identifiers have in BiGG, VMH, KEGG or MetaCyc, so a group may be only a fragment of its pathway.

reaction | equation | compartment | EC | gene rule | PMID
Biotin sulfoxide reductase | NADPH + H+ + d-biotin d-sulfoxide <=> H2O + NADP + BIOT | cytosol | - | PANA_RS02490 | -
6-Carboxyhexanoyl-CoA:L-alanine C-carboxyhexanoyltransferase (decarboxylating) | L-Alanine + H+ + Pimeloyl-CoA => CoA + CO2 + 8-Amino-7-oxononanoate | cytosol | 2.3.1.47 | PANA_RS06250 | -
S-Adenosyl-L-methionine:8-amino-7-oxononanoate aminotransferase | S-Adenosyl-L-methionine + 8-Amino-7-oxononanoate <=> 7-8-Diaminononanoate + S-Adenosyl-4-methylthio-2-oxobutanoate | cytosol | 2.6.1.62 | PANA_RS06240 | -
7,8-Diaminononanoate:carbon-dioxide cyclo-ligase | ATP + CO2 + 7-8-Diaminononanoate => ADP + Phosphate + 3 H+ + Dethiobiotin | cytosol | 6.3.3.3 | PANA_RS06260 and PANA_RS10060 | -

Genes: PANA_RS06240, PANA_RS06260, PANA_RS10060, PANA_RS02490, PANA_RS06250